Valine, leucine and isoleucine degradation in Marinobacter psychrophilus
Subsystem of KBase model GCF_001043175.1, a genome-scale metabolic model of Marinobacter psychrophilus. It holds 21 reactions and 29 genes.
The model file names no subsystems; reactions are grouped by the subsystem or pathway that their identifiers have in BiGG, VMH, KEGG or MetaCyc, so a group may be only a fragment of its pathway.

- NAD + 2-methyl-3-hydroxy-butyryl-CoA <-> NADH + H+ + 2-Methylacetoacetyl-CoA in the cytosol. (2S,3S)-3-hydroxy-2-methylbutanoyl-CoA:NAD+ oxidoreductase (EC 1.1.1.178, 1.1.1.35), encoded by ABA45_RS08125 and ABA45_RS15035 and ABA45_RS12130 and ABA45_RS12250.
- Acetyl-CoA + Propionyl-CoA <-> CoA + 2-Methylacetoacetyl-CoA in the cytosol. acetyl-CoA:propanoyl-CoA 2-C-acetyltransferase (EC 2.3.1.16, 2.3.1.9), encoded by ABA45_RS12120 and ABA45_RS15050 and ABA45_RS15030 and ABA45_RS12640 and ABA45_RS08130 and ABA45_RS15265.
- Dihydrolipoamide + Isobutyryl-CoA <-> CoA + S-(2-Methylpropionyl)-dihydrolipoamide in the cytosol. 2-methylpropanoyl-CoA:enzyme N6-(dihydrolipoyl)lysine S-(2-methylpropanoyl)transferase (EC 2.3.1.168), encoded by ABA45_RS13520.
- Lipoamide + 2-Methyl-1-hydroxypropyl-TPP <-> TPP + S-(2-Methylpropionyl)-dihydrolipoamide in the cytosol. rxn07431 (EC 1.2.4.4), encoded by ABA45_RS13510 and ABA45_RS13515.
- TPP + H+ + 3MOP -> CO2 + 2-Methyl-1-hydroxybutyl-TPP in the cytosol. rxn07434 (EC 1.2.4.4), encoded by ABA45_RS13510 and ABA45_RS13515.
- Lipoamide + 2-Methyl-1-hydroxybutyl-TPP <-> TPP + S-(2-Methylbutanoyl)-dihydrolipoamide-E in the cytosol. rxn07435 (EC 1.2.4.4), encoded by ABA45_RS13510 and ABA45_RS13515.
- Lipoamide + 3-Methyl-1-hydroxybutyl-TPP <-> TPP + S-(3-Methylbutanoyl)-dihydrolipoamide-E in the cytosol. rxn07433 (EC 1.2.4.4), encoded by ABA45_RS13510 and ABA45_RS13515.
- TPP + H+ + 3-Methyl-2-oxobutanoate -> CO2 + 2-Methyl-1-hydroxypropyl-TPP in the cytosol. rxn07430 (EC 1.2.4.4), encoded by ABA45_RS13510 and ABA45_RS13515.
- TPP + H+ + 4MOP <-> CO2 + 3-Methyl-1-hydroxybutyl-TPP in the cytosol. rxn07432 (EC 1.2.4.4), encoded by ABA45_RS13510 and ABA45_RS13515.
- Dihydrolipoamide + Isovaleryl-CoA <-> CoA + S-(3-Methylbutanoyl)-dihydrolipoamide-E in the cytosol. 3-methylbutanoyl-CoA:enzyme N6-(dihydrolipoyl)lysine S-(3-methylbutanoyl)transferase (EC 2.3.1.168), encoded by ABA45_RS13520.
- Dihydrolipoamide + 2-Methylbutyryl-CoA <-> CoA + S-(2-Methylbutanoyl)-dihydrolipoamide-E in the cytosol. (S)-2-methylbutanoyl-CoA:enzyme N6-(dihydrolipoyl)lysine S-(2-methylbutanoyl)transferase (EC 2.3.1.168), encoded by ABA45_RS13520.
- HMG-CoA <-> H2O + 3-Methylglutaconyl-CoA in the cytosol. (S)-3-Hydroxy-3-methylglutaryl-CoA hydro-lyase (trans-3-methylglutaconyl-CoA-forming) (EC 4.2.1.18), encoded by ABA45_RS12150.
- ATP + H2CO3 + Dimethylacryloyl-CoA <-> ADP + Phosphate + H+ + 3-Methylglutaconyl-CoA in the cytosol. 3-Methylcrotonoyl-CoA:carbon-dioxide ligase (ADP-forming) (EC 6.4.1.4), encoded by ABA45_RS12155 or ABA45_RS12145.
- 2-Oxoglutarate + L-Isoleucine <-> L-Glutamate + 3MOP in the cytosol. L-Isoleucine:2-oxoglutarate aminotransferase (EC 2.6.1.42), encoded by ABA45_RS03420.
- 2-Oxoglutarate + L-Valine <-> L-Glutamate + 3-Methyl-2-oxobutanoate in the cytosol. L-Valine:2-oxoglutarate aminotransferase (EC 2.6.1.42, 2.6.1.6), encoded by ABA45_RS03420.
- 2-Oxoglutarate + L-Leucine <-> L-Glutamate + 4MOP in the cytosol. L-Leucine:2-oxoglutarate aminotransferase (EC 2.6.1.42, 2.6.1.6, 2.6.1.67), encoded by ABA45_RS03420.
- H2O + Methacrylyl-CoA <-> (S)-3-Hydroxyisobutyryl-CoA in the cytosol. (S)-3-Hydroxyisobutyryl-CoA hydro-lyase (EC 4.2.1.17), encoded by ABA45_RS12250 or (ABA45_RS08125 and ABA45_RS15135 and ABA45_RS09470 and ABA45_RS13925 and ABA45_RS15600 and ABA45_RS15035 and ABA45_RS05230 and ABA45_RS05220 and ABA45_RS05900 and ABA45_RS15595 and ABA45_RS01710).
- H2O + (S)-3-Hydroxyisobutyryl-CoA -> CoA + H+ + 3-Hydroxyisobutyrate in the cytosol. (S)-3-Hydroxyisobutyryl-CoA hydrolase (EC 3.1.2.4), encoded by ABA45_RS12245.
- 2-methyl-3-hydroxy-butyryl-CoA <-> H2O + Tiglyl-CoA in the cytosol. (2S,3S)-3-Hydroxy-2-methylbutanoyl-CoA hydro-liase (EC 4.2.1.17), encoded by (ABA45_RS08125 and ABA45_RS15135 and ABA45_RS09470 and ABA45_RS13925 and ABA45_RS15035 and ABA45_RS15600 and ABA45_RS05230 and ABA45_RS05220 and ABA45_RS05900 and ABA45_RS15595 and ABA45_RS01710) or ABA45_RS12250.
- FADH2 + Tiglyl-CoA -> FAD + H+ + 2-Methylbutyryl-CoA in the cytosol. Branched-chain acyl-CoA dehydrogenase (EC 1.3.99.12), encoded by ABA45_RS12255.
- FADH2 + Dimethylacryloyl-CoA -> FAD + H+ + Isovaleryl-CoA in the cytosol. 3-Methylbutanoyl-CoA:(acceptor) 2,3-oxidoreductase (EC 1.3.8.4, 1.3.99.10, 1.3.99.3), encoded by ABA45_RS12140.

Genes: ABA45_RS13510, ABA45_RS13515, ABA45_RS12245, ABA45_RS12255, ABA45_RS08125, ABA45_RS15035, ABA45_RS12130, ABA45_RS12250, ABA45_RS13520, ABA45_RS12150, ABA45_RS03420, ABA45_RS15135, ABA45_RS09470, ABA45_RS13925, ABA45_RS15600, ABA45_RS05230, ABA45_RS05220, ABA45_RS05900, ABA45_RS15595, ABA45_RS01710, ABA45_RS12140, ABA45_RS12155, ABA45_RS12145, ABA45_RS12120, ABA45_RS15050, ABA45_RS15030, ABA45_RS12640, ABA45_RS08130, ABA45_RS15265